indole-3-acetate biosynthesis III (bacteria) in an organism or community that the file does not name
Subsystem of AC (cumbof/muODE), a genome-scale metabolic model of an organism or community that the file does not name. It holds 8 reactions and 1 gene.

1. Acetamide amidohydrolase (rxn00231_c0), EC 3.5.1.4
   H2O + Acetamide → NH3 + Acetate  (cytosol)
   Genes: CP102254_1_2409
   KEGG R00321; MetaNetX MNXR95815

2. 2-phenylacetamide amidohydrolase (rxn01843_c0), EC 3.5.1.4
   H2O + H+ + 2-Phenylacetamide → NH3 + PACT  (cytosol)
   Genes: CP102254_1_2409
   KEGG R02540; MetaNetX MNXR95813

3. Indole-3-acetamide amidohydrolase (rxn02222_c0), EC 3.5.1.4
   H2O + Indole-3-acetamide → NH3 + Indoleacetate  (cytosol)
   Genes: CP102254_1_2409
   KEGG R03096; MetaNetX MNXR95814

4. 4-Guanidinobutanamide amidohydrolase (rxn02275_c0), EC 3.5.1.4
   H2O + 4-Guanidinobutanamide → NH3 + 4-Guanidinobutanoate  (cytosol)
   Genes: CP102254_1_2409
   KEGG R03180; MetaNetX MNXR95812

5. AMID5 (rxn03839_c0), EC 3.5.1.4
   H2O + Acrylamide → NH3 + Acrylate  (cytosol)
   Genes: CP102254_1_2409
   KEGG R05551; MetaNetX MNXR95816

6. Acylamide aminohydrolase (rxn03869_c0), EC 3.5.1.4
   H2O + Benzamide → NH3 + Benzoate  (cytosol)
   Genes: CP102254_1_2409
   KEGG R05590; MetaNetX MNXR109702

7. Monocarboxylic acid amide amidohydrolase (rxn06522_c0), EC 3.5.1.4
   H2O + Monocarboxylic acid amide → NH3 + Carboxylic acid  (cytosol)
   Genes: CP102254_1_2409
   KEGG R03909; MetaNetX MNXR108518

8. Nicotinamidase (rxn38279_c0), EC 3.5.1.4
   H2O + Nicotinamide → NH3 + Niacin  (cytosol)
   Genes: CP102254_1_2409